W292_S349.asm1 (Gibbons-Lab/2023_cdiff_venturelli): Fatty Acid Degradation
Organism: an organism or community that the file does not name
7 reactions and 5 genes.
The model file names no subsystems; reactions are grouped by the subsystem or pathway that their identifiers have in BiGG, VMH, KEGG or MetaCyc, so a group may be only a fragment of its pathway.

1. Acyl-CoA dehydrogenase (butanoyl-CoA) (ACOAD1), EC 1.3.1.44, 1.3.1.9, 1.3.99.2
   Crotonoyl-CoA + H+ + NADH -> Butanoyl-CoA + NAD+  (cytosol)
   Genes: W292_S349_k141_8_69
   KEGG R01171; MetaNetX MNXR95305

2. Acyl-CoA dehydrogenase (hexanoyl-CoA) (ACOAD2), EC 1.3.1.44
   H+ + Trans-Hex-2-enoyl-CoA + NADH <-> Hexanoyl-CoA (n-C6:0CoA) + NAD+  (cytosol)
   Genes: W292_S349_k141_8_69
   MetaNetX MNXR95308

3. Acyl-CoA dehydrogenase (octanoyl-CoA) (ACOAD3), EC 1.3.99.3
   NAD+ + Octanoyl-CoA (n-C8:0CoA) <-> H+ + NADH + Trans-Oct-2-enoyl-CoA  (cytosol)
   Genes: W292_S349_k141_8_69
   MetaNetX MNXR95310

4. Fatty acid  CoA ligase  tetradecanoate (FACOAL140)
   ATP + CoA + Tetradecanoate (n-C14:0) -> AMP + Diphosphate + Tetradecanoyl-CoA (n-C14:0CoA)  (cytosol)
   Genes: W292_S349_k141_95_58
   MetaNetX MNXR99145

5. Acyl-CoA dehydrogenase (tetradecanoyl-CoA) (ACOAD6), EC 1.3.99.3
   NAD+ + Tetradecanoyl-CoA (n-C14:0CoA) <-> H+ + NADH + Trans-Tetradec-2-enoyl-CoA  (cytosol)
   Genes: W292_S349_k141_8_69
   MetaNetX MNXR95315

6. HBCH
   (S)-3-Hydroxybutanoyl-CoA + 4 H+ -> Crotonyl-CoA + H2O  (cytosol)
   Genes: W292_S349_k141_8_72 or W292_S349_k141_95_620

7. R hydroxy acyl CoA thioesterase  C40 (HBRCH)
   (R)-3-Hydroxybutyryl-CoA + H2O -> (R)-3-Hydroxybutanoate + CoA + H+  (cytosol)
   Genes: W292_S349_k141_60_46

Genes: W292_S349_k141_8_69, W292_S349_k141_95_58, W292_S349_k141_8_72, W292_S349_k141_95_620, W292_S349_k141_60_46